P1_B12 (Mvgnu/glyclact): genome-scale metabolic model of an organism or community that the file does not name
File P1_B12.xml in the GitHub repository Mvgnu/glyclact.

The model has 3058 reactions, 1891 metabolites and 1754 genes. Metabolites by compartment: cytosol 1019, periplasm 451, extracellular space 421.
The model file names no subsystems; reactions are grouped by the subsystem or pathway that their identifiers have in BiGG, VMH, KEGG or MetaCyc, so a group may be only a fragment of its pathway.

Subsystems (reactions, genes):
- Exchange and demand reactions: 429, 0
- Transport, Inner Membrane: 391, 340
- Transport, Outer Membrane Porin: 282, 16
- Alternate Carbon Metabolism: 211, 239
- Transport: 164, 118
- Cofactor and Prosthetic Group Biosynthesis: 159, 174
- Glycerophospholipid metabolism: 157, 27
- Nucleotide Salvage Pathway: 141, 113
- Inorganic Ion Transport and Metabolism: 100, 115
- Transport, Outer Membrane: 72, 33
- Membrane Lipid Metabolism: 54, 17
- Cell Envelope Biosynthesis: 53, 38
- Oxidative Phosphorylation: 53, 114
- Arginine and proline metabolism: 42, 44
- Murein Recycling: 38, 45
- Cholesterol degradation: 29, 1
- Purine and Pyrimidine Biosynthesis: 27, 35
- Methionine Metabolism: 26, 28
- Transport, extracellular: 24, 27
- Amino Acid Metabolism: 24, 2
- Tyrosine, Tryptophan, and Phenylalanine Metabolism: 24, 28
- Glycolysis / Gluconeogenesis: 22, 44
- Threonine and Lysine Metabolism: 19, 29
- Pyruvate metabolism: 18, 35
- Valine, leucine, and isoleucine metabolism: 18, 22
- Nitrogen metabolism: 17, 19
- Glycine and Serine Metabolism: 16, 21
- Cysteine Metabolism: 16, 33
- Transport, solvent extrusion: 15, 10
- Murein Biosynthesis: 15, 21
- Histidine metabolism: 14, 13
- Aromatic Compounds Degradation, Toluene Pathway: 14, 1
- Citric Acid Cycle: 13, 24
- Pentose phosphate pathway: 13, 23
- Reactions with no subsystem: 11, 13
- ATP-driven transport: 11, 3
- Starch and sucrose metabolism: 10, 7
- Butanoate metabolism: 10, 7
- Lysine metabolism: 10, 6
- Alanine and Aspartate Metabolism: 9, 17
- Iron uptake and metabolism: 9, 8
- Xenobiotic tolerance: 9, 2
- Aromatic Compounds Degradation, B Ketoadipate pathway: 8, 2
- Alternate Carbon and Nitrogen source, Amines and Polyamines Metabolism: 8, 7
- Folate Metabolism: 8, 10
- Anaplerotic Reactions: 8, 10
- Metabolite Repair: 8, 2
- Methylglyoxal Metabolism: 7, 14
- Transport, ABC system: 7, 14
- Aromatic Compound degradation: 7, 0
- Nucleotide Metabolism: 7, 3
- Fatty Acid Metabolism: 6, 1
- Glutamate metabolism: 6, 11
- Central Metabolism: 5, 7
- Lysine degradation: 5, 0
- Pyrimidine catabolism: 5, 2
- Amino acids and related molecules: 5, 2
- Alternate Carbon and Nitrogen source, D Amino acids Metabolism: 4, 1
- PHAs Metabolism: 4, 0
- Aromatic Acid Breakdown: 4, 4
- Fructose and mannose metabolism: 4, 6
- Glycine, serine and threonine metabolism: 4, 2
- Carbohydrates and related molecules: 4, 2
- Phenylalanine, tyrosine and tryptophan biosynthesis: 4, 0
- PEP-dependent transporter: 4, 6
- 4 hydroxyphenylacetate catabolism: 4, 0
- Energy Metabolism: 4, 5
- Glyoxylate Metabolism: 4, 4
- 1 2 Propanediol Catabolism: 3, 9
- Glycolysis: 3, 2
- penicillin breakdown: 3, 4
- Secondary transporters: 3, 2
- Fatty Acid Degradation: 3, 1
- Nucleotides: 3, 0
- Transport of unknown mechanism: 3, 0
- Phosphonate and phosphinate metabolism: 3, 1
- Glycerolipid metabolism: 3, 9
- Sulfur metabolism: 3, 1
- Vitamin B12 and protoheme metabolism: 3, 1
- Aromatic Compounds Degradation, Phenylacetyl CoA Catabolom: 3, 2
- Alternate Carbon source: 3, 3
- Cofactor and Prosthetic Group Metabolism: 3, 10
- Phosphonate and phosphate metabolism: 3, 1
- Pentose and glucuronate interconversions: 3, 2
- Alternate Carbon: 2, 0
- Benzoate degradation: 2, 3
- Vitamins and Cofactor Biosynthesis: 2, 2
- Selenoamino acid metabolism: 2, 0
- Arabinogalactan biosynthesis: 2, 1
- Other Amino Acid Metabolism: 2, 3
- Pyrimidine metabolism: 2, 1
- ROS Detoxification: 2, 4
- Cell Envelope Biosynthesis, Cellulose Metabolism: 2, 0
- Redox Metabolism: 2, 1
- Carbohydrate Metabolism: 2, 1
- Alternate Carbon, Ascorbate and Aldarate Metabolism: 2, 0
- Alternate Carbon and Nitrogen source, Dipeptide Metabolism: 2, 0
- Amino acid metabolism: Valine, Leucine and Isoleucine biosynthesis: 2, 0
- Biomass and maintenance functions: 2, 2
- Lipids: 1, 1
- Riboflavin metabolism: 1, 4
- Vitamins & Cofactor Biosynthesis: 1, 0
- aminophosphonate metabolism: 1, 0
- Coenzymes and prosthetic groups: 1, 1
- IMP Biosynthesis: 1, 1
- Stickland Reaction: 1, 1
- Ubiquinone Biosynthesis: 1, 1
- Cellulose Metabolism: 1, 1
- Other function: 1, 1
- Sulfite metabolism: 1, 4
- Alternate Carbon and Nitrogen source, Ectoine Metabolism: 1, 0
- Folate biosynthesis: 1, 1
- One carbon pool by folate: 1, 0
- Methionine Salvage: 1, 0
- Fatty acid activation: 1, 0
- Beta oxidation of unsaturated fatty acids: 1, 0
- Fatty acid synthesis: 1, 1
- Methane metabolism: 1, 4
- Phosphate and sulfur: 1, 0
- Membrane bioenergetics: 1, 1
- Putative Transporters: 1, 1
- Glyoxylate and dicarboxylate metabolism: 1, 1
- Glutathione metabolism: 1, 2
- Nitrite metabolism: 1, 1
- Fatty acid elongation: 1, 1
- L-alpha-aminoadipic acid (L-AAA) biosynthesis: 1, 0
- Inositol phosphate metabolism: 1, 0
- Lipid Metabolism: 1, 1
- Channel-type facilitator: 1, 2
- Other: 1, 0
- NO3 transport: 1, 1
- Valine, leucine and isoleucine degradation: 1, 0
- TCA cycle: 1, 1
- Phenylalanine metabolism: 1, 0
- Aromatic Compounds Degradation, Homogentisate pathway: 1, 0
- Propanoate metabolism: 1, 0
- Purine metabolism (De novo): 1, 0
- Translation: 1, 1
- Galactose metabolism: 1, 1
- Raffinose Metabolism: 1, 2
- superoxide radicals degradation: 1, 1
- Thiamine metabolism: 1, 0
- Tryptophan metabolism: 1, 1
- Aminosugar metabolism: 1, 1
- UREA CYCLE: 1, 7
- Nucleotides and nucleic acids: 1, 0

Biomass reaction Biomass reaction: 0.000223 10-Formyltetrahydrofolate + 0.513689 L-Alanine + 0.000223 S-Adenosyl-L-methionine + 0.295792 L-Arginine + 0.241055 L-Asparagine + 0.241055 L-Aspartate + 54.1248 ATP + 0.005205 Calcium + 0.005205 Chloride + 0.000576 Coenzyme A + 0.0001 Co2+ + 0.133508 CTP + 0.000709 Copper + 0.09158 L-Cysteine + 0.026166 DATP + 0.027017 DCTP + 0.027017 DGTP + 0.026166 DTTP + 0.000223 Flavin adenine dinucleotide oxidized + 0.006715 Fe2+ + 0.007808 Iron (Fe3+) + 0.26316 L-Glutamine + 0.26316 L-Glutamate + 0.612638 Glycine + 0.215096 GTP + 48.6015 H2O + 0.094738 L-Histidine + 0.290529 L-Isoleucine + 0.195193 Potassium + 0.450531 L-Leucine + 0.343161 L-Lysine + 0.153686 L-Methionine + 0.008675 Magnesium + 0.000223 5,10-Methylenetetrahydrofolate + 0.000691 Manganese + 0.0001 Menaquinol 8 + 0.001831 Nicotinamide adenine dinucleotide + 0.000447 Nicotinamide adenine dinucleotide phosphate + 0.185265 L-Phenylalanine + 0.221055 L-Proline + 0.000223 Pyridoxal 5'-phosphate + 0.000223 Riboflavin C17H20N4O6 + 0.215792 L-Serine + 0.004338 Sulfate + 0.000223 5,6,7,8-Tetrahydrofolate + 0.000223 Thiamine diphosphate + 0.253687 L-Threonine + 0.056843 L-Tryptophan + 0.137896 L-Tyrosine + 0.1 Undecaprenyl-diphospho-N-acetylmuramoyl-(N-acetylglucosamine)-L-ala-D-glu-meso-2,6-diaminopimeloyl-D-ala-D-ala + 0.144104 UTP + 0.423162 L-Valine + 0.000341 Zinc => 53.95 ADP + 53.95 H+ + 53.9457 Phosphate + 0.773903 Diphosphate